Thiamine metabolism in Shewanella amazonensis (strain ATCC BAA-1098 / SB2B)
Subsystem of Path2Models BMID000000140366, a genome-scale metabolic model of Shewanella amazonensis (strain ATCC BAA-1098 / SB2B). It holds 12 reactions and 11 genes.
The model assigns no subsystems; reactions are grouped by the KEGG pathway of their KEGG reaction, so a group may be only a fragment of its pathway. Arrows are two-way because the pipeline did not curate directions.

1. L-cysteine:[ThiI] sulfurtransferase (MNXR48815_i), EC 2.8.1.7
   L-cysteine zwitterion + [Enzyme]-cysteine <=> L-alanine zwitterion + [Enzyme]-S-sulfanylcysteine  (intracellular)
   Genes: Sama_1293 or Sama_2777

2. R07461 (MNXR17315_i)
   [Enzyme]-S-sulfanylcysteine + C15813 <=> C15814  (intracellular)
   Genes: Sama_2431

3. ATP:4-amino-2-methyl-5-phosphomethylpyrimidine phosphotransferase (MNXR55840_i), EC 2.7.4.7
   2-Methyl-4-amino-5-hydroxymethylpyrimidine diphosphate + ADP <=> ATP + 4-amino-2-methyl-5-phosphonatomethylpyrimidine(2-)  (intracellular)
   Genes: Sama_1859

4. ATP:4-amino-5-hydroxymethyl-2-methylpyrimidine 5-phosphotransferase (MNXR2985_i), EC 2.7.1.49
   H(+) + ADP + 4-amino-2-methyl-5-phosphonatomethylpyrimidine(2-) <=> ATP + 4-amino-5-hydroxymethyl-2-methylpyrimidine  (intracellular)
   Genes: Sama_1859

5. R03472 (MNXR15334_i)
   4-amino-5-hydroxymethyl-2-methylpyrimidine <=> 5-amino-1-(5-phosphonato-D-ribosyl)imidazol-3-ium  (intracellular)
   Genes: Sama_1860

6. 2-methyl-4-amino-5-hydroxymethylpyrimidine-diphosphate:4-methyl-5-(2-phosphoethyl)-thiazole 2-methyl-4-aminopyridine-5-methenyltransferase (MNXR55960_i), EC 2.5.1.3
   H(+) + 2-Methyl-4-amino-5-hydroxymethylpyrimidine diphosphate + 4-methyl-5-(2-phosphonatooxyethyl)thiazole(2-) <=> diphosphate(3-) + thiamine(1+) monophosphate(2-)  (intracellular)
   Genes: Sama_1859 or MetaCyc_GH0T_1935_MONOMER

7. ATP:[ThiS] adenylyltransferase (MNXR17314_i), EC 2.7.7.73
   diphosphate(3-) + C15813 <=> C15810 + ATP  (intracellular)
   Genes: Sama_1858

8. ATP:thiamin-phosphate phosphotransferase (MNXR55959_i), EC 2.7.4.16
   ATP + thiamine(1+) monophosphate(2-) <=> ADP + Thiamine diphosphate  (intracellular)
   Genes: Sama_1021 or MetaCyc_GH0T_1057_MONOMER

9. Thiamin diphosphate phosphohydrolase (MNXR55934_i), EC 3.6.1.15
   H2O + Thiamine diphosphate <=> H(+) + thiamine(1+) monophosphate(2-) + phosphate  (intracellular)
   Genes: Sama_1021

10. 1-Deoxy-D-xylulose-5-phosphate pyruvate-lyase (carboxylating) (MNXR1819_i), EC 2.2.1.7
   H(+) + pyruvate + D-glyceraldehyde 3-phosphate <=> CO(2) + 1-deoxy-D-xylulose 5-phosphate(2-)  (intracellular)
   Genes: Sama_2436 or MetaCyc_GH0T_2535_MONOMER

11. ATP:4-methyl-5-(2-hydroxyethyl)-thiazole 2-phosphotransferase (MNXR2946_i), EC 2.7.1.50
   H(+) + ADP + 4-methyl-5-(2-phosphonatooxyethyl)thiazole(2-) <=> ATP + 5-(2-hydroxyethyl)-4-methylthiazole  (intracellular)
   Genes: MetaCyc_GH0T_1935_MONOMER

12. 2-(2-carboxy-4-methylthiazol-5-yl)ethyl phosphate isomerase (MNXR19154_i), EC 5.3.99.10
   2-(2-carboxy-4-methylthiazol-5-yl)ethyl phosphate <=> (R,Z)- 2-(2-carboxy-4-methylthiazol-5(2H)-ylidene)ethyl phosphate  (intracellular)

Genes: Sama_1021, MetaCyc_GH0T_1057_MONOMER, Sama_2431, Sama_1293, Sama_2777, Sama_1858, Sama_1860, Sama_1859, MetaCyc_GH0T_1935_MONOMER, Sama_2436, MetaCyc_GH0T_2535_MONOMER